Phenylalanine metabolism in Stackebrandtia nassauensis DSM 44728
Subsystem of KBase model GCF_000024545.1, a genome-scale metabolic model of Stackebrandtia nassauensis DSM 44728. It holds 6 reactions and 12 genes.
The model file names no subsystems; reactions are grouped by the subsystem or pathway that their identifiers have in BiGG, VMH, KEGG or MetaCyc, so a group may be only a fragment of its pathway.

1. 2-phenylacetamide amidohydrolase (rxn01843_c0), EC 3.5.1.4
   H2O + H+ + 2-Phenylacetamide ⇌ NH3 + PACT  (cytosol)
   Genes: SNAS_RS13555
   KEGG R02540

2. Phenylacetate:CoA ligase (rxn01842_c0), EC 6.2.1.30
   ATP + CoA + PACT → PPi + AMP + 2 H+ + Phenylacetyl-CoA  (cytosol)
   Genes: SNAS_RS10035
   KEGG R02539

3. L-phenylalanine carboxy-lyase (phenylethylamine-forming) (rxn00497_c0), EC 4.1.1.28, 4.1.1.53
   L-Phenylalanine + H+ → CO2 + Phenethylamine  (cytosol)
   Genes: SNAS_RS11895
   KEGG R00699

4. (S)-3-hydroxyacyl-CoA:NAD+ oxidoreductase (rxn04750_c0), EC 1.1.1.157, 1.1.1.35
   NAD + 4 H+ + (3S)-3-Hydroxyadipyl-CoA ⇌ NADH + 3-Oxoadipyl-CoA  (cytosol)
   Genes: SNAS_RS11725 and SNAS_RS29235 and SNAS_RS09090 and SNAS_RS19190
   KEGG R06941

5. L-Phenylalanine:2-oxoglutarate aminotransferase (rxn00493_c0), EC 2.6.1.1, 2.6.1.5, 2.6.1.57
   2-Oxoglutarate + L-Phenylalanine ⇌ L-Glutamate + Phenylpyruvate  (cytosol)
   Genes: SNAS_RS19705 and SNAS_RS12370 and SNAS_RS01450
   KEGG R00694

6. Phenylpyruvate:oxygen oxidoreductase (hydroxylating,decarboxylating) (rxn00999_c0), EC 1.13.11.27
   O2 + Phenylpyruvate → CO2 + 2-Hydroxyphenylacetate  (cytosol)
   Genes: SNAS_RS01440 and SNAS_RS25195
   KEGG R01372